Cardiolipin Biosynthesis CL(i-14:0/i-14:0/24:0/a-25:0) (PW531108)

Organism: Mus musculus
Category: Metabolic
Propagated by homology from PW402214

Description:
Cardiolipin (CL) is an important component of the inner mitochondrial membrane where it constitutes about 20% of the total lipid composition. It is essential for the optimal function of numerous enzymes that are involved in mitochondrial energy metabolism (Wikipedia). Cardiolipin biosynthesis occurs mainly in the mitochondria, but there also exists an alternative synthesis route for CDP-diacylglycerol that takes place in the endoplasmic reticulum. This second route may supplement this pathway. All membrane-localized enzymes are coloured dark green in the image. First, dihydroxyacetone phosphate (or glycerone phosphate) from glycolysis is used by the cytosolic enzyme glycerol-3-phosphate dehydrogenase [NAD(+)] to synthesize sn-glycerol 3-phosphate. Second, the mitochondrial outer membrane enzyme glycerol-3-phosphate acyltransferase esterifies an acyl-group to the sn-1 position of sn-glycerol 3-phosphate to form 1-acyl-sn-glycerol 3-phosphate (lysophosphatidic acid or LPA). Third, the enzyme 1-acyl-sn-glycerol-3-phosphate acyltransferase converts LPA into phosphatidic acid (PA or 1,2-diacyl-sn-glycerol 3-phosphate) by esterifying an acyl-group to the sn-2 position of the glycerol backbone. PA is then transferred to the inner mitochondrial membrane to continue cardiolipin synthesis. Fourth, magnesium-dependent phosphatidate cytidylyltransferase catalyzes the conversion of PA into CDP-diacylglycerol. Fifth, CDP-diacylglycerol--glycerol-3-phosphate 3-phosphatidyltransferase synthesizes phosphatidylglycerophosphate (PGP). Sixth, phosphatidylglycerophosphatase and protein-tyrosine phosphatase dephosphorylates PGP to form phosphatidylglycerol (PG). Last, cardiolipin synthase catalyzes the synthesis of cardiolipin by transferring a phosphatidyl group from a second CDP-diacylglycerol to PG. It requires a divalent metal cation cofactor.

Proteins:
Glycerol-3-phosphate dehydrogenase [NAD(+)], cytoplasmic (Gpd1, P13707); Glycerol-3-phosphate dehydrogenase [NAD(+)], cytoplasmic (Gpd1, Q5DTS5); 1-Acyl-sn-glycerol-3-phosphate acyltransferase epsilon (Agpat5, Q9D1E8); 1-acyl-sn-glycerol-3-phosphate acyltransferase epsilon (Agpat5, Q8CGN6); Phosphatidate cytidylyltransferase 2 (Cds2, Q99L43); Phosphatidate cytidylyltransferase 2 (Cds2, Q6NSU1); CDP-diacylglycerol--glycerol-3-phosphate 3-phosphatidyltransferase, mitochondrial (Pgs1, Q8BHF7); CDP-diacylglycerol--glycerol-3-phosphate 3-phosphatidyltransferase, mitochondrial (Pgs1, Q8R4R7); Phosphatidylglycerophosphatase and protein-tyrosine phosphatase 1 (Ptpmt1, Q66GT5); Phosphatidylglycerophosphatase and protein-tyrosine phosphatase 1 (Ptpmt1, Q9D622); Glycerol-3-phosphate acyltransferase; Cardiolipin synthase

Genes in the diagram:
Gpam, Crls1

Metabolites:
CDP-DG(i-14:0/i-14:0); Coenzyme A; Cytidine monophosphate; Cytidine triphosphate; Dihydroxyacetone phosphate; Glycerol 3-phosphate; Hydrogen Ion; Isotetradecanoyl-CoA; LysoPA(i-14:0/0:0); NAD; NADH; PA(i-14:0/i-14:0); PG(16:0/16:0); PGP(i-14:0/i-14:0); Phosphate; Pyrophosphate; Water

Reactions among these elements:
1. Dihydroxyacetone phosphate + NADH => Glycerol 3-phosphate + NAD; enzyme: Glycerol-3-phosphate dehydrogenase [NAD(+)], cytoplasmic (Gpd1)
2. Isotetradecanoyl-CoA + Glycerol 3-phosphate => Coenzyme A + LysoPA(i-14:0/0:0); enzyme: Glycerol-3-phosphate acyltransferase
3. LysoPA(i-14:0/0:0) + Isotetradecanoyl-CoA => PA(i-14:0/i-14:0) + Coenzyme A; enzyme: 1-Acyl-sn-glycerol-3-phosphate acyltransferase epsilon
4. Cytidine triphosphate + PA(i-14:0/i-14:0) => Pyrophosphate + CDP-DG(i-14:0/i-14:0); enzyme: Phosphatidate cytidylyltransferase 2
5. CDP-DG(i-14:0/i-14:0) + Glycerol 3-phosphate => PGP(i-14:0/i-14:0) + Cytidine monophosphate; enzyme: CDP-diacylglycerol--glycerol-3-phosphate 3-phosphatidyltransferase, mitochondrial